One subsystem of AGORA2 Salmonella enterica subsp enterica serovar Enteritidis str 640631, a genome-scale metabolic model of Salmonella enterica subsp enterica serovar Enteritidis str 640631, version 2.01: 32 reactions and 54 genes.

reaction | equation | compartment | EC | gene rule | PMID
5-dehydro-D-gluconate reductase | 5-Dehydro-D-gluconate + H+ + NADPH <=> D-gluconate + NADP+ | cytosol | 1.1.1.69 | (SEEE0631_RS36605 or SEEE0631_RS28730) or (WP_000998685.1 or WP_000125686.1) | -
D-Glucono-1,5-lactone lactonohydrolase | Gluconolactone + H2O <=> D-gluconate + H+ | cytosol | 3.1.1.17 | WP_000210984.1 | -
Gluconate dehydratase | D-gluconate => 2-Dehydro-3-deoxy-D-gluconate + H2O | cytosol | 4.2.1.39 | SEEE0631_RS39110 or WP_001273723.1 | -
gluconokinase | ATP + D-gluconate => 6-Phospho-D-gluconate + ADP + H+ | cytosol | 2.7.1.12 | (SEEE0631_RS38190 or WP_000108340.1 or SEEE0631_RS28740) or (SEEE0631_RS28740 or SEEE0631_RS38190 or WP_000108340.1) | -
6-phosphogluconate dehydratase | 6-Phospho-D-gluconate => 2-Dehydro-3-deoxy-D-gluconate 6-phosphate + H2O | cytosol | 4.2.1.12 | 887066.3.2394_2.peg | -
2-dehydro-3-deoxy-phosphogluconate aldolase | 2-Dehydro-3-deoxy-D-gluconate 6-phosphate => Glyceraldehyde 3-phosphate + Pyruvate | cytosol | 4.1.2.14 | - | -
Transaldolase | Glyceraldehyde 3-phosphate + Sedoheptulose 7-phosphate <=> D-Erythrose 4-phosphate + D-Fructose 6-phosphate | cytosol | 2.2.1.2 | 887066.3.186_41.peg or 887066.3.3961_41.peg | -
Sedoheptulose 1,7-bisphosphate D-glyceraldehyde-3-phosphate-lyase | Sedoheptulose 1,7-bisphosphate <=> Dihydroxyacetone phosphate + D-Erythrose 4-phosphate | cytosol | 4.1.2.13 | SEEE0631_RS44535 or SEEE0631_RS31290 | -
Transketolase | D-Erythrose 4-phosphate + D-xylulose 5-phosphate(2-) <=> D-Fructose 6-phosphate + Glyceraldehyde 3-phosphate | cytosol | 2.2.1.1 | 887066.3.1872_43.peg or 887066.3.1873_44.peg or 887066.3.3962_42.peg or 887066.3.4422_42.peg | -
D-xylulose-5-phosphate:thiamin diphosphate glycolaldehydetransferase | H+ + Thiamine diphosphate + D-xylulose 5-phosphate(2-) <=> alpha,beta-Dihydroxyethyl-ThDP + Glyceraldehyde 3-phosphate | cytosol | - | WP_000006777.1 | -
Transketolase | alpha-D-Ribose 5-phosphate + D-xylulose 5-phosphate(2-) <=> Glyceraldehyde 3-phosphate + Sedoheptulose 7-phosphate | cytosol | 2.2.1.1 | 887066.3.1872_43.peg or 887066.3.1873_44.peg or 887066.3.3962_42.peg or 887066.3.4422_42.peg | -
ATPSedoheptulose 7-phosphate 1-phosphotransferase | ATP + Sedoheptulose 7-phosphate => ADP + H+ + Sedoheptulose 1,7-bisphosphate | cytosol | 2.7.1.11 | SEEE0631_RS25775 | -
Phosphogluconate Dehydrogenase | 6-Phospho-D-gluconate + NADP+ => CO2 + NADPH + D-ribulose 5-phosphate(2-) | cytosol | 1.1.1.351, 1.1.1.44 | 887066.3.1504_18.peg | -
Ribulose 5-Phosphate 3-Epimerase | D-ribulose 5-phosphate(2-) <=> D-xylulose 5-phosphate(2-) | cytosol | 5.1.3.1 | (SEEE0631_RS37905 or SEEE0631_RS25690 or WP_000816284.1) or (WP_001523512.1 or SEEE0631_RS31070) | -
Ribose-5-Phosphate Isomerase | alpha-D-Ribose 5-phosphate <=> D-ribulose 5-phosphate(2-) | cytosol | 5.3.1.6 | - | -
Deoxyribokinase | ATP + 2-deoxy-D-ribose => 2-deoxy-D-ribose 5-phosphate(2-) + ADP + H+ | cytosol | 2.7.1.15 | SEEE0631_RS39535 or WP_001520529.1 or WP_000350272.1 or SEEE0631_RS26150 or WP_000844728.1 | -
Deoxyribose-Phosphate Aldolase | 2-deoxy-D-ribose 5-phosphate(2-) => Acetaldehyde + Glyceraldehyde 3-phosphate | cytosol | 4.1.2.4 | - | -
2-Deoxy-D-Ribose 1-Phosphate 1, 5-Phosphomutase Ec:5.4.2.7 | 2-Deoxy-D-ribose 1-phosphate <=> 2-deoxy-D-ribose 5-phosphate(2-) | cytosol | 5.4.2.7 | (SEEE0631_RS25000 or WP_000816454.1) or SEEE0631_RS28095 | -
glucose 6-phosphate dehydrogenase | D-Glucose 6-phosphate + NADP+ => 6-phospho-D-glucono-1,5-lactone + H+ + NADPH | cytosol | - | SEEE0631_RS35090 or (WP_000240837.1 or WP_000301711.1) | -
6-Phosphogluconolactonase | 6-phospho-D-glucono-1,5-lactone + H2O => 6-Phospho-D-gluconate + H+ | cytosol | 3.1.1.31 | 887066.3.1972_32.peg | -
Glucose dehydrogenase (ubiquinone-8 as acceptor), periplasmatic | D-glucose [periplasm] + H2O [periplasm] + Ubiquinone-8 [cytosol] => D-gluconate [periplasm] + H+ [periplasm] + Ubiquinol-8 [cytosol] | several | - | - | -
beta-D-Glucose:quinone 1-oxoreductase (menaquinone) | beta D-glucose + Menaquinone 8 <=> Gluconolactone + Menaquinol 8 | cytosol | - | 887066.3.2060_17.peg or 887066.3.669_17.peg | -
beta-D-Glucose:quinone 1-oxoreductase (ubiquinone), irreversible | beta D-glucose + Ubiquinone-8 => Gluconolactone + Ubiquinol-8 | cytosol | - | 887066.3.2060_17.peg or 887066.3.669_17.peg | -
ATP:Sedoheptulose 1-Phosphotransferase | Sedoheptulose + ATP <=> Sedoheptulose 1-phosphate + ADP + H+ | cytosol | 2.7.1.3 | SEEE0631_RS42045 | -
L-idonate 5-dehydrogenase | 5-Dehydro-D-gluconate + H+ + NADH <=> L-Idonate + NAD+ | cytosol | 1.1.1.264 | (SEEE0631_RS36595 or SEEE0631_RS28735 or WP_000453347.1 or WP_001131635.1) or (SEEE0631_RS36595 or WP_001131635.1 or WP_000453347.1 or SEEE0631_RS28735) | -
L-indonate 5-dehydrogenase (NADP) | 5-Dehydro-D-gluconate + H+ + NADPH => L-Idonate + NADP+ | cytosol | 1.1.1.264 | (SEEE0631_RS36595 or WP_001131635.1 or WP_000453347.1 or SEEE0631_RS28735) or (SEEE0631_RS36595 or WP_001131635.1 or SEEE0631_RS28735 or WP_000453347.1) | -
Phosphopentomutase | alpha-D-Ribose 1-phosphate <=> alpha-D-Ribose 5-phosphate | cytosol | 5.4.2.-, 5.4.2.2, 5.4.2.7 | (SEEE0631_RS25000 or WP_000816454.1) or SEEE0631_RS28095 | -
Phosphoribosylpyrophosphate Synthetase | ATP + alpha-D-Ribose 5-phosphate <=> AMP + H+ + 5-Phospho-alpha-D-ribose 1-diphosphate | cytosol | 2.7.6.1 | (SEEE0631_RS35715 or WP_001518537.1) or WP_000226831.1 | -
Ribokinase | ATP + D-ribose => ADP + H+ + alpha-D-Ribose 5-phosphate | cytosol | 2.7.1.15 | SEEE0631_RS39535 or WP_001520529.1 or WP_000350272.1 or WP_000844728.1 or SEEE0631_RS26150 | -
D-Ribulokinase | ATP + D-ribulose => ADP + H+ + D-ribulose 5-phosphate(2-) | cytosol | 2.7.1.47 | (WP_000951810.1 or SEEE0631_RS26685) or (SEEE0631_RS31320 or WP_001182156.1) | -
L-ribulokinase (L-ribulose) | ATP + L-Ribulose => ADP + H+ + L-Ribulose 5-phosphate | cytosol | 2.7.1.16 | WP_000951810.1 or SEEE0631_RS26685 | -
Xylulokinase | ATP + D-xylulose => ADP + H+ + D-xylulose 5-phosphate(2-) | cytosol | 2.7.1.17 | SEEE0631_RS38790 | -

Genes: SEEE0631_RS36605, SEEE0631_RS28730, WP_000998685.1, WP_000125686.1, SEEE0631_RS39535, WP_001520529.1, WP_000350272.1, SEEE0631_RS26150, WP_000844728.1, 887066.3.2394_2.peg, SEEE0631_RS44535, SEEE0631_RS31290, WP_000210984.1, SEEE0631_RS35090, WP_000240837.1, WP_000301711.1, SEEE0631_RS39110, WP_001273723.1, 887066.3.1504_18.peg, SEEE0631_RS38190, WP_000108340.1, SEEE0631_RS28740, 887066.3.2060_17.peg, 887066.3.669_17.peg, SEEE0631_RS42045, SEEE0631_RS36595, SEEE0631_RS28735, WP_000453347.1, WP_001131635.1, SEEE0631_RS25775, 887066.3.1972_32.peg, SEEE0631_RS25000, WP_000816454.1, SEEE0631_RS28095, SEEE0631_RS35715, WP_001518537.1, WP_000226831.1, WP_000951810.1, SEEE0631_RS26685, SEEE0631_RS31320, WP_001182156.1, SEEE0631_RS37905, SEEE0631_RS25690, WP_000816284.1, WP_001523512.1, SEEE0631_RS31070, 887066.3.186_41.peg, 887066.3.3961_41.peg, WP_000006777.1, 887066.3.1872_43.peg, 887066.3.1873_44.peg, 887066.3.3962_42.peg, 887066.3.4422_42.peg, SEEE0631_RS38790

Subsystem: Pentose phosphate pathway